203.100 (emmamglass/PATHGENN): Citrate cycle (TCA cycle)
Organism: Campylobacter rectus
10 reactions and 17 genes.
The model file names no subsystems; reactions are grouped by the subsystem or pathway that their identifiers have in BiGG, VMH, KEGG or MetaCyc, so a group may be only a fragment of its pathway.
The model names genes by KEGG entries, such as crx:CRECT_1424. These are probably homologs, not this organism's own genes.

reaction | equation | compartment | EC | gene rule | PMID
Pyruvic Carboxylase | H2CO3 + ATP + Pyruvate -> Oxaloacetate + ADP + Phosphate + H+ | cytosol | 6.4.1.1 | crx:CRECT_1424 or crx:CRECT_0496 | -
Malate Dehydrogenase (Nad) | L-Malate + NAD <-> NADH + Oxaloacetate + H+ | cytosol | 1.1.1.299, 1.1.1.37 | crx:CRECT_1217 | -
Citrate Synthase | H2O + Acetyl-CoA + Oxaloacetate -> Citrate + CoA + H+ | cytosol | 2.3.3.1, 2.3.3.16, 2.3.3.3 | crx:CRECT_0220 | -
Aconitate Hydratase | Citrate <-> H2O + cis-Aconitate | cytosol | 4.2.1.3, 4.2.1.4 | crx:CRECT_1257 | -
Aconitate Hydratase, Cytoplasmic, Putative / Citrate Hydro-Lyase/Aconitase, Putative | cis-Aconitate + H2O <-> Isocitrate | cytosol | 4.2.1.3 | crx:CRECT_1257 | -
Isocitrate:Nadp+ Oxidoreductase | Isocitrate + NADP <-> NADPH + H+ + Oxalosuccinate | cytosol | 1.1.1.42 | crx:CRECT_1218 | -
IDH (ambiguous) | Oxalosuccinate + H+ -> CO2 + 2-Oxoglutarate | cytosol | 1.1.1.42, 4.1.1.- | crx:CRECT_1218 | -
Complex_II | Q + Succinate <-> Fumarate + QH2 | cytosol | 1.3.5.1 | crx:CRECT_0617 or suls:Sdiek1_0400 or crx:CRECT_0618 or cvo:CVOL_0393 or crx:CRECT_0616 or sutt:SUTMEG_05110 or salg:BS332_21600 or spl:Spea_0340 | -
Fumarate Hydratase | L-Malate <-> H2O + Fumarate | cytosol | 4.2.1.2 | ccoc:CCON33237_1688 or ccv:CCV52592_0433 or crx:CRECT_1229 | -
RXN-8807 | Acetyl-CoA + Succinate -> Acetate + Succinyl-CoA | cytosol | 2.8.3.18 | - | -